One subsystem of E. coli iJR904 (bioasp/meneco-pp), a genome-scale metabolic model of an organism or community that the file does not name: 11 reactions.
The model file names no subsystems; reactions are grouped by the subsystem or pathway that their identifiers have in BiGG, VMH, KEGG or MetaCyc, so a group may be only a fragment of its pathway.

1. 2-aceto-2-hydroxybutanoate synthase, EC 2.2.1.6
   2-Oxobutanoate + H+ + Pyruvate -> CO2 + (S)-2-Aceto-2-hydroxybutanoate  (cytosol)

2. Dihydroxy-acid dehydratase (2,3-dihydroxy-3-methylbutanoate), EC 4.2.1.9
   (R)-2,3-Dihydroxy-3-methylbutanoate -> H2O + 3-Methyl-2-oxobutanoate  (cytosol)

3. 2-isopropylmalate synthase, EC 2.3.3.13
   3-Methyl-2-oxobutanoate + Acetyl-CoA + H2O -> H+ + 3-Carboxy-3-hydroxy-4-methylpentanoate + CoA  (cytosol)

4. 2-isopropylmalate hydratase, EC 4.2.1.33
   2-Isopropylmaleate + H2O <-> 3-Carboxy-3-hydroxy-4-methylpentanoate  (cytosol)

5. Valine transaminase, EC 2.6.1.42, 2.6.1.6
   2-Oxoglutarate + val-L <-> glu-L + 3-Methyl-2-oxobutanoate  (cytosol)

6. Isoleucine transaminase, EC 2.6.1.42
   2-Oxoglutarate + ile-L <-> glu-L + (S)-3-Methyl-2-oxopentanoate  (cytosol)

7. Leucine transaminase (irreversible), EC 2.6.1.42, 2.6.1.6, 2.6.1.67
   4-Methyl-2-oxopentanoate + glu-L -> leu-L + 2-Oxoglutarate  (cytosol)

8. 3-isopropylmalate dehydrogenase, EC 1.1.1.85
   3-Carboxy-2-hydroxy-4-methylpentanoate + NAD+ -> H+ + 3-Carboxy-4-methyl-2-oxopentanoate + NADH  (cytosol)

9. 2-Oxo-4-methyl-3-carboxypentanoate decarboxylation, EC 1.1.1.85
   3-Carboxy-4-methyl-2-oxopentanoate + H+ -> CO2 + 4-Methyl-2-oxopentanoate  (cytosol)

10. 3-isopropylmalate dehydratase, EC 4.2.1.33
   3-Carboxy-2-hydroxy-4-methylpentanoate <-> 2-Isopropylmaleate + H2O  (cytosol)

11. Ketol-acid reductoisomerase (2,3-dihydroxy-3-methylbutanoate), EC 1.1.1.383, 1.1.1.86
   (R)-2,3-Dihydroxy-3-methylbutanoate + NADP+ <-> H+ + NADPH + (S)-2-Acetolactate  (cytosol)

Subsystem: Valine, leucine, and isoleucine metabolism